One subsystem of 1127122.3 (emmamglass/PATHGENN), a genome-scale metabolic model of Helicobacter pylori XZ274: 18 reactions and 22 genes.
The model file names no subsystems; reactions are grouped by the subsystem or pathway that their identifiers have in BiGG, VMH, KEGG or MetaCyc, so a group may be only a fragment of its pathway.
Gene identifiers with a prefix, such as heq:HPF32_1179, appear to be sequence matches in KEGG and can belong to other species.

1. Shikimate 5-Dehydrogenase, EC 1.1.1.25, 1.1.1.282
   NADP + Shikimate <-> NADPH + 3-Dehydroshikimate + H+  (cytosol)
   Genes: heq:HPF32_1179 or hef:HPF16_1183

2. 3-DEHYDROQUINATE-DEHYDRATASE-RXN, EC 4.2.1.10
   5-Dehydroquinate <-> H2O + 3-Dehydroshikimate  (cytosol)
   Genes: hps:HPSH_02125

3. ATP:shikimate 3-phosphotransferase, EC 2.7.1.71
   ATP + Shikimate <-> 3-phosphoshikimate + ADP + H+  (cytosol)
   Genes: hpf:HPF30_1138

4. 3-Phosphoshikimate 1-Carboxyvinyltransferase, EC 2.5.1.19
   Phosphoenolpyruvate + 3-phosphoshikimate -> 5-O--1-Carboxyvinyl-3-phosphoshikimate + Phosphate  (cytosol)
   Genes: hey:MWE_1226 or rar:RIA_1481

5. Chorismate Synthase, EC 4.2.3.5
   5-O--1-Carboxyvinyl-3-phosphoshikimate -> Phosphate + Chorismate  (cytosol)
   Genes: hey:MWE_0843

6. ANS, EC 4.1.3.27
   L-Glutamine + Chorismate -> Pyruvate + L-Glutamate + H+ + Anthranilate  (cytosol)
   Genes: hey:MWE_1490 or hps:HPSH_06640 or hpyg:HPOKI673_06450

7. ANPRT, EC 2.4.2.18
   Anthranilate + PRPP -> PPi + N-5-phosphoribosyl-anthranilate + H+  (cytosol)
   Genes: daa:AKL17_1428 or hey:MWE_1489

8. Pra Isomerase, EC 5.3.1.24
   N-5-phosphoribosyl-anthranilate <-> 1-(2-carboxyphenylamino)-1-deoxyribulose 5-phosphate  (cytosol)
   Genes: hey:MWE_1488

9. 1-(2-Carboxyphenylamino)-1-deoxy-D-ribulose-5-phosphate, EC 4.1.1.48
   1-(2-carboxyphenylamino)-1-deoxyribulose 5-phosphate + H+ -> Indoleglycerol phosphate + H2O + CO2  (cytosol)
   Genes: hey:MWE_0354 or hey:MWE_1488

10. (1S,2R)-1-C-(Indol-3-Yl)Glycerol 3-Phosphate D-Glyceraldehyde-3-Phosphate-Lyase, EC 4.1.2.8, 4.2.1.20
   Indoleglycerol phosphate <-> indol + Glyceraldehyde3-phosphate  (cytosol)
   Genes: hey:MWE_1487 or hey:MWE_1486

11. L-Serine hydro-lyase (adding indoleglycerol-phosphate), EC 4.2.1.122, 4.2.1.20
   L-Serine + indol -> L-Tryptophan + H2O  (cytosol)
   Genes: hey:MWE_1487 or hey:MWE_1486

12. Chorismate Pyruvate-Lyase (Amino-Accepting; Anthranilate-Forming), EC 4.1.3.27
   NH3 + Chorismate -> H2O + Pyruvate + H+ + Anthranilate  (cytosol)
   Genes: hey:MWE_1490 or hps:HPSH_06640 or hpyg:HPOKI673_06450

13. Chorismate Mutase, EC 5.4.99.5
   Chorismate -> Prephenate  (cytosol)
   Genes: hey:MWE_0369

14. Prephenate Dehydrogenase, EC 1.3.1.12
   Prephenate + NAD -> NADH + CO2 + p-hydroxyphenylpyruvate  (cytosol)
   Genes: hey:MWE_0031

15. Prephenate Dehydratase, EC 4.2.1.51, 4.2.1.91
   H+ + Prephenate -> H2O + CO2 + Phenylpyruvate  (cytosol)
   Genes: ipo:Ilyop_1568 or lri:NCTC12151_00836

16. Dahpsyn-Rxn.N, EC 2.5.1.54, 4.1.2.15
   H2O + Phosphoenolpyruvate + D-Erythrose4-phosphate -> Phosphate + DAHP  (cytosol)
   Genes: hey:MWE_0201

17. 3-Dehydroquinate-Synthase-Rxn.D, EC 4.2.3.4
   DAHP -> Phosphate + 5-Dehydroquinate  (cytosol)
   Genes: hey:MWE_0361

18. L-Arogenate hydro-lyase (decarboxylating), EC 4.2.1.51, 4.2.1.91
   Pretyrosine + H+ -> H2O + CO2 + L-Phenylalanine  (cytosol)
   Genes: ipo:Ilyop_1568 or lri:NCTC12151_00836

Genes: daa:AKL17_1428, hey:MWE_1489, hey:MWE_1490, hps:HPSH_06640, hpyg:HPOKI673_06450, heq:HPF32_1179, hef:HPF16_1183, hps:HPSH_02125, hey:MWE_0031, hpf:HPF30_1138, hey:MWE_0354, hey:MWE_1488, hey:MWE_1487, hey:MWE_1486, hey:MWE_0361, hey:MWE_1226, rar:RIA_1481, hey:MWE_0201, hey:MWE_0843, hey:MWE_0369, ipo:Ilyop_1568, lri:NCTC12151_00836

Subsystem: Phenylalanine, tyrosine and tryptophan biosynthesis